# Cardiolipin Biosynthesis CL(a-13:0/i-17:0/i-22:0/a-15:0) (SMP0047158, PW048064)

Organism: Homo sapiens
Category: Disease

## Description
Cardiolipin (CL) is an important component of the inner mitochondrial membrane where it constitutes about 20% of the total lipid composition. It is essential for the optimal function of numerous enzymes that are involved in mitochondrial energy metabolism. (Wikipedia) Cardiolipin biosynthesis occurs mainly in the mitochondria, but there also exists an alternative synthesis route for CDP-diacylglycerol that takes place in the endoplasmic reticulum. This second route may supplement this pathway. All membrane-localized enzymes are coloured dark green in the image. First, dihydroxyacetone phosphate (or glycerone phosphate) from glycolysis is used by the cytosolic enzyme glycerol-3-phosphate dehydrogenase [NAD(+)] to synthesize sn-glycerol 3-phosphate. Second, the mitochondrial outer membrane enzyme glycerol-3-phosphate acyltransferase esterifies an acyl-group to the sn-1 position of sn-glycerol 3-phosphate to form 1-acyl-sn-glycerol 3-phosphate (lysophosphatidic acid or LPA). Third, the enzyme 1-acyl-sn-glycerol-3-phosphate acyltransferase converts LPA into phosphatidic acid (PA or 1,2-diacyl-sn-glycerol 3-phosphate) by esterifying an acyl-group to the sn-2 position of the glycerol backbone. PA is then transferred to the inner mitochondrial membrane to continue cardiolipin synthesis. Fourth, magnesium-dependent phosphatidate cytidylyltransferase catalyzes the conversion of PA into CDP-diacylglycerol. Fifth, CDP-diacylglycerol--glycerol-3-phosphate 3-phosphatidyltransferase synthesizes phosphatidylglycerophosphate (PGP). Sixth, phosphatidylglycerophosphatase and protein-tyrosine phosphatase dephosphorylates PGP to form phosphatidylglycerol (PG). Last, cardiolipin synthase catalyzes the synthesis of cardiolipin by transferring a phosphatidyl group from a second CDP-diacylglycerol to PG. It requires a divalent metal cation cofactor. Newly synthesized cardiolipins undergo remodeling, a process carried out by the enzyme tafazzin. A mutated tafazzin gene disrupts this post-synthetic remodeling and causes Barth syndrome (BTHS), an X-linked human disease (PMID: 16973164). BTHS patients seem to lack acyl specificity and consequently, many potential cardiolipin species can exist (PMID: 16226238).

## Reactions
1. NADH + Dihydroxyacetone phosphate + Hydrogen Ion => NAD + Glycerol 3-phosphate; catalysed by Glycerol-3-phosphate dehydrogenase [NAD(+)], cytoplasmic (GPD1)
2. Anteisotridecanoyl-CoA + Glycerol 3-phosphate => Coenzyme A + LPA(a-13:0/0:0); catalysed by Glycerol-3-phosphate acyltransferase 1, mitochondrial (GPAM)
3. Isoheptadecanoyl-CoA + LPA(a-13:0/0:0) => Coenzyme A + PA(a-13:0/i-17:0); catalysed by 1-acyl-sn-glycerol-3-phosphate acyltransferase epsilon (AGPAT5)
4. Cytidine triphosphate + PA(a-13:0/i-17:0) => CDP-DG(a-13:0/i-17:0) + Pyrophosphate; catalysed by Phosphatidate cytidylyltransferase 2 (CDS2); EC 2.7.7.41
5. CDP-DG(a-13:0/i-17:0) + Glycerol 3-phosphate => Cytidine monophosphate + PGP(a-13:0/i-17:0); catalysed by CDP-diacylglycerol--glycerol-3-phosphate 3-phosphatidyltransferase, mitochondrial (PGS1); EC 2.7.8.5
6. Water + PGP(a-13:0/i-17:0) => Phosphate + PG(a-13:0/i-17:0); catalysed by Phosphatidylglycerophosphatase and protein-tyrosine phosphatase 1 (PTPMT1)
7. CDP-DG(i-22:0/a-15:0) + PG(a-13:0/i-17:0) => Cytidine monophosphate + CL(a-13:0/i-17:0/i-22:0/a-15:0); catalysed by Cardiolipin synthase (CRLS1)

## Linked pathways
Glycolysis via Dihydroxyacetone phosphate

## Proteins
Phosphatidate cytidylyltransferase 2 (CDS2, O95674); Cardiolipin synthase (CRLS1, Q9UJA2); CDP-diacylglycerol--glycerol-3-phosphate 3-phosphatidyltransferase, mitochondrial (PGS1, Q32NB8); Glycerol-3-phosphate acyltransferase 1, mitochondrial (GPAM, Q9HCL2); Glycerol-3-phosphate dehydrogenase [NAD(+)], cytoplasmic (GPD1, P21695); Phosphatidylglycerophosphatase and protein-tyrosine phosphatase 1 (PTPMT1, Q8WUK0); 1-acyl-sn-glycerol-3-phosphate acyltransferase epsilon (AGPAT5, Q9NUQ2)

## Metabolites
Anteisotridecanoyl-CoA; CDP-DG(a-13:0/i-17:0); CDP-DG(i-22:0/a-15:0); CL(a-13:0/i-17:0/i-22:0/a-15:0); Coenzyme A; Cytidine monophosphate; Cytidine triphosphate; Dihydroxyacetone phosphate; Glycerol 3-phosphate; Hydrogen Ion; Isoheptadecanoyl-CoA; LPA(a-13:0/0:0); NAD; NADH; PA(a-13:0/i-17:0); PG(a-13:0/i-17:0); PGP(a-13:0/i-17:0); Phosphate; Pyrophosphate; Water

## References
PMID 16678169, PMID 21173190, PMID 22409430, PMID 18238778, PMID 16460752, PMID 24549054, PMID 7772607, PMID 14702039, PMID 17974005